# Fatty acid degradation - Coxiella burnetii CbuK_Q154
KEGG pathway cbc00071
Organism: Coxiella burnetii CbuK_Q154 (Prokaryotes > Bacteria > other Gammaproteobacteria > Coxiella)
The steps and any description are KEGG's general ones. This genome's genes are matched to them by orthology.
Class: Metabolism > Lipid metabolism

[beta-Oxidation (module M00087, partly present)]
1. Palmitoyl-CoA => trans-Hexadec-2-enoyl-CoA. Palmitoyl-CoA + FAD <=> trans-Hexadec-2-enoyl-CoA + FADH2 (R01279, EC 1.3.99.-). Catalysed by acyl-CoA dehydrogenase: CbuK_1264.
2. trans-Hexadec-2-enoyl-CoA <=> (S)-3-Hydroxyhexadecanoyl-CoA. (S)-3-Hydroxyhexadecanoyl-CoA <=> trans-Hexadec-2-enoyl-CoA + H2O (R04738, EC 4.2.1.17). Catalysed by 3-hydroxyacyl-CoA dehydrogenase / enoyl-CoA hydratase / 3-hydroxybutyryl-CoA epimerase: yfcX (CbuK_1262).
3. (S)-3-Hydroxyhexadecanoyl-CoA <=> 3-Oxopalmitoyl-CoA. (S)-3-Hydroxyhexadecanoyl-CoA + NAD+ <=> 3-Oxopalmitoyl-CoA + NADH + H+ (R04737, EC 1.1.1.35). Catalysed by 3-hydroxyacyl-CoA dehydrogenase / enoyl-CoA hydratase / 3-hydroxybutyryl-CoA epimerase: yfcX.
4. 3-Oxopalmitoyl-CoA <=> Tetradecanoyl-CoA + Acetyl-CoA. Reaction R03991. No gene is listed for this step.
5. Tetradecanoyl-CoA => trans-Tetradec-2-enoyl-CoA. Tetradecanoyl-CoA + FAD <=> trans-Tetradec-2-enoyl-CoA + FADH2 (R03990, EC 1.3.99.-). Catalysed by acyl-CoA dehydrogenase: CbuK_1264.
6. trans-Tetradec-2-enoyl-CoA <=> (S)-3-Hydroxytetradecanoyl-CoA. (S)-3-Hydroxytetradecanoyl-CoA <=> trans-Tetradec-2-enoyl-CoA + H2O (R04740, EC 4.2.1.17). Catalysed by 3-hydroxyacyl-CoA dehydrogenase / enoyl-CoA hydratase / 3-hydroxybutyryl-CoA epimerase: yfcX.
7. (S)-3-Hydroxytetradecanoyl-CoA <=> 3-Oxotetradecanoyl-CoA. (S)-3-Hydroxytetradecanoyl-CoA + NAD+ <=> 3-Oxotetradecanoyl-CoA + NADH (R04739, EC 1.1.1.35). Catalysed by 3-hydroxyacyl-CoA dehydrogenase / enoyl-CoA hydratase / 3-hydroxybutyryl-CoA epimerase: yfcX.
8. 3-Oxotetradecanoyl-CoA <=> Lauroyl-CoA + Acetyl-CoA. Reaction R03858. No gene is listed for this step.
9. Lauroyl-CoA => 2-trans-Dodecenoyl-CoA. Lauroyl-CoA + FAD <=> 2-trans-Dodecenoyl-CoA + FADH2 (R03857, EC 1.3.99.-). Catalysed by acyl-CoA dehydrogenase: CbuK_1264.
10. 2-trans-Dodecenoyl-CoA <=> (S)-3-Hydroxydodecanoyl-CoA. (S)-3-Hydroxydodecanoyl-CoA <=> 2-trans-Dodecenoyl-CoA + H2O (R04170, EC 4.2.1.17). Catalysed by 3-hydroxyacyl-CoA dehydrogenase / enoyl-CoA hydratase / 3-hydroxybutyryl-CoA epimerase: yfcX.
11. (S)-3-Hydroxydodecanoyl-CoA <=> 3-Oxododecanoyl-CoA. (S)-3-Hydroxydodecanoyl-CoA + NAD+ <=> 3-Oxododecanoyl-CoA + NADH + H+ (R04741, EC 1.1.1.35). Catalysed by 3-hydroxyacyl-CoA dehydrogenase / enoyl-CoA hydratase / 3-hydroxybutyryl-CoA epimerase: yfcX.
12. 3-Oxododecanoyl-CoA <=> Decanoyl-CoA + Acetyl-CoA. Reaction R04742. No gene is listed for this step.
13. Decanoyl-CoA => trans-Dec-2-enoyl-CoA. Decanoyl-CoA + FAD <=> trans-Dec-2-enoyl-CoA + FADH2 (R04754, EC 1.3.99.-). Catalysed by acyl-CoA dehydrogenase: CbuK_1264.
14. trans-Dec-2-enoyl-CoA <=> (S)-Hydroxydecanoyl-CoA. (S)-Hydroxydecanoyl-CoA <=> trans-Dec-2-enoyl-CoA + H2O (R04744, EC 4.2.1.17). Catalysed by 3-hydroxyacyl-CoA dehydrogenase / enoyl-CoA hydratase / 3-hydroxybutyryl-CoA epimerase: yfcX.
15. (S)-Hydroxydecanoyl-CoA <=> 3-Oxodecanoyl-CoA. Reaction R04743. No gene is listed for this step.
16. 3-Oxodecanoyl-CoA <=> Octanoyl-CoA + Acetyl-CoA. Reaction R03778. No gene is listed for this step.
17. Octanoyl-CoA => trans-Oct-2-enoyl-CoA. Octanoyl-CoA + FAD <=> trans-Oct-2-enoyl-CoA + FADH2 (R03777, EC 1.3.99.-). Catalysed by acyl-CoA dehydrogenase: CbuK_1264.
18. trans-Oct-2-enoyl-CoA <=> (S)-3-Hydroxyoctanoyl-CoA. (S)-3-Hydroxyoctanoyl-CoA <=> trans-Oct-2-enoyl-CoA + H2O (R04746, EC 4.2.1.17). Catalysed by 3-hydroxyacyl-CoA dehydrogenase / enoyl-CoA hydratase / 3-hydroxybutyryl-CoA epimerase: yfcX.
19. (S)-3-Hydroxyoctanoyl-CoA <=> 3-Oxooctanoyl-CoA. (S)-3-Hydroxyoctanoyl-CoA + NAD+ <=> 3-Oxooctanoyl-CoA + NADH + H+ (R04745, EC 1.1.1.35). Catalysed by 3-hydroxyacyl-CoA dehydrogenase / enoyl-CoA hydratase / 3-hydroxybutyryl-CoA epimerase: yfcX.
20. 3-Oxooctanoyl-CoA <=> Hexanoyl-CoA + Acetyl-CoA. Reaction R04747. No gene is listed for this step.
21. Hexanoyl-CoA => trans-Hex-2-enoyl-CoA. Hexanoyl-CoA + FAD <=> trans-Hex-2-enoyl-CoA + FADH2 (R04751, EC 1.3.99.-). Catalysed by acyl-CoA dehydrogenase: CbuK_1264.
22. trans-Hex-2-enoyl-CoA <=> (S)-Hydroxyhexanoyl-CoA. (S)-Hydroxyhexanoyl-CoA <=> trans-Hex-2-enoyl-CoA + H2O (R04749, EC 4.2.1.17). Catalysed by 3-hydroxyacyl-CoA dehydrogenase / enoyl-CoA hydratase / 3-hydroxybutyryl-CoA epimerase: yfcX.
23. (S)-Hydroxyhexanoyl-CoA <=> 3-Oxohexanoyl-CoA. (S)-Hydroxyhexanoyl-CoA + NAD+ <=> 3-Oxohexanoyl-CoA + NADH + H+ (R04748, EC 1.1.1.35). Catalysed by 3-hydroxyacyl-CoA dehydrogenase / enoyl-CoA hydratase / 3-hydroxybutyryl-CoA epimerase: yfcX.
24. 3-Oxohexanoyl-CoA <=> Butanoyl-CoA + Acetyl-CoA. Acetyl-CoA + Butanoyl-CoA <=> CoA + 3-Oxohexanoyl-CoA (R01177, EC 2.3.1.9). Catalysed by acetyl-CoA C-acetyltransferase: CbuK_0865, CbuK_1263.
25. Butanoyl-CoA => Crotonoyl-CoA. Butanoyl-CoA + FAD <=> FADH2 + Crotonoyl-CoA (R01175, EC 1.3.99.-). Catalysed by acyl-CoA dehydrogenase: CbuK_1264.
26. Crotonoyl-CoA <=> (S)-3-Hydroxybutanoyl-CoA. (S)-3-Hydroxybutanoyl-CoA <=> Crotonoyl-CoA + H2O (R03026, EC 4.2.1.17). Catalysed by 3-hydroxyacyl-CoA dehydrogenase / enoyl-CoA hydratase / 3-hydroxybutyryl-CoA epimerase: yfcX.
27. (S)-3-Hydroxybutanoyl-CoA <=> Acetoacetyl-CoA. (S)-3-Hydroxybutanoyl-CoA + NAD+ <=> Acetoacetyl-CoA + NADH + H+ (R01975, EC 1.1.1.35). Catalysed by 3-hydroxyacyl-CoA dehydrogenase / enoyl-CoA hydratase / 3-hydroxybutyryl-CoA epimerase: yfcX.
28. Acetoacetyl-CoA <=> Acetyl-CoA. 2 Acetyl-CoA <=> CoA + Acetoacetyl-CoA (R00238, EC 2.3.1.9). Catalysed by acetyl-CoA C-acetyltransferase: CbuK_0865, CbuK_1263.

[Further reactions]
- (S)-3-Hydroxybutanoyl-CoA <=> (R)-3-Hydroxybutanoyl-CoA (R03276, EC 5.1.2.3). Catalysed by 3-hydroxyacyl-CoA dehydrogenase / enoyl-CoA hydratase / 3-hydroxybutyryl-CoA epimerase: yfcX.
- Oxidized rubredoxin => Reduced rubredoxin. 2 Reduced rubredoxin + NAD+ + H+ <=> 2 Oxidized rubredoxin + NADH (R02000, EC 1.18.1.1). Catalysed by rubredoxin---NAD+ reductase: CbuK_0471.
